Cardiolipin Biosynthesis CL(15:0/16:0/16:1(9Z)/25:1(11Z)) (PW011751)

Organism: Saccharomyces cerevisiae S288C
Source: YMDB

Proteins
Probable 1-acyl-sn-glycerol-3-phosphate acyltransferase (SLC1, YDL052C, P33333); Glycerol-3-phosphate O-acyltransferase 1 (GPT1, YBL011W, P32784); Glycerol-3-phosphate O-acyltransferase 2 (GPT2, YKR067W, P36148); Lysophospholipid acyltransferase (ALE1, YOR175C, Q08548); CDP-diacylglycerol--glycerol-3-phosphate 3-phosphatidyltransferase (PGS1, YCL004W, P25578); Phosphatidate cytidylyltransferase (CDS1, YBR029C, P38221); Cardiolipin synthase (CRD1, YDL142C, Q07560); Lipase 5 (TGL5, YOR081C, Q12043); Lipase 4 (TGL4, YKR089C, P36165); Phosphatidylglycerophosphatase GEP4, mitochondrial (GEP4, YHR100C, P38812); Taz1p (N1NWI7); Cld1p (N1P9W4); Mitochondrial distribution and morphology protein 35 (MDM35, YKL053C-A, O60200); Mitochondrial distribution and morphology protein 10 (MDM10, YAL010C, P18409); Maintenance of mitochondrial morphology protein 1 (MMM1, YLL006W, P41800); Mitochondrial distribution and morphology protein 34 (MDM34, YGL219C, P53083); Phosphatidate cytidylyltransferase, mitochondrial (TAM41, YGR046W, P53230); Protein UPS1, mitochondrial (UPS1, YLR193C, Q05776); Lysophosphatidic acid:oleoyl-CoA acyltransferase 1 (LOA1, YPR139C, Q06508); Mitochondrial distribution and morphology protein 12 (MDM12, YOL009C, Q92328)

Metabolites
Coenzyme A; Glycerol 3-phosphate; Pyrophosphate; LPA(16:0/0:0); Cytidine triphosphate; Palmityl-CoA; Dihydroxyacetone phosphate; Cytidine monophosphate; NADPH; NADP; hexadec-2-enoyl-CoA; palmitoyl-CoA; hydron; water; phosphate; PA(16:0/16:1(9Z)); CL(15:0/16:0/16:1(9Z)/25:1(11Z)); 1-MLCL(0:0/16:0/16:0/16:0); 2-MLCL(16:0/16:0/16:0/0:0); CDP-DG(15:0/16:0); CDP-DG(16:1(9Z)/25:1(11Z)); PA(15:0/16:0); PGP(15:0/16:0); PG(15:0/16:0); Glycerone phosphate

Reactions of these enzymes among the pathway's metabolites
1. PA(15:0/16:0) + Hydrogen Ion + Cytidine triphosphate => Pyrophosphate + CDP-DG(15:0/16:0); enzyme: Phosphatidate cytidylyltransferase (CDS1), Phosphatidate cytidylyltransferase, mitochondrial (TAM41)
2. CDP-DG(15:0/16:0) + Glycerol 3-phosphate => PGP(15:0/16:0) + Hydrogen Ion + Cytidine monophosphate; enzyme: CDP-diacylglycerol--glycerol-3-phosphate 3-phosphatidyltransferase (PGS1)
3. PGP(15:0/16:0) + Water => Phosphate + PG(15:0/16:0); enzyme: Phosphatidylglycerophosphatase GEP4, mitochondrial (GEP4)
4. PG(15:0/16:0) + CDP-DG(16:1(9Z)/25:1(11Z)) => Cytidine monophosphate + Hydrogen Ion + CL(15:0/16:0/16:1(9Z)/25:1(11Z)); enzyme: Cardiolipin synthase (CRD1)
5. CL(15:0/16:0/16:1(9Z)/25:1(11Z)) => 1-MLCL(0:0/16:0/16:0/16:0); enzyme: Cld1p (N1P9W4)
6. 2-MLCL(16:0/16:0/16:0/0:0) => CL(15:0/16:0/16:1(9Z)/25:1(11Z)); enzyme: Taz1p (N1NWI7)